SRR9206473.asm1 (Gibbons-Lab/2021_microbiome_course_data): Valine, leucine and isoleucine degradation
Organism: an organism or community that the file does not name
8 reactions and 9 genes.
The model file names no subsystems; reactions are grouped by the subsystem or pathway that their identifiers have in BiGG, VMH, KEGG or MetaCyc, so a group may be only a fragment of its pathway.

1. 2 Methylprop 2 enoyl CoA  2 Methylbut 2 enoyl CoA, EC 4.2.1.17
   Trans-2-Methylbut-2-enoyl-CoA + H2O => (S)-3-Hydroxy-2-methylbutyryl-CoA  (cytosol)
   Genes: k141_4268_11

2. 3 hydroxyacyl CoA dehydrogenase  2 Methylacetoacetyl CoA, EC 1.1.1.178, 1.1.1.35
   (S)-3-Hydroxy-2-methylbutyryl-CoA + NAD+ <=> 2-Methyl-3-acetoacetyl-CoA + H+ + NADH  (cytosol)
   Genes: k141_3185_2

3. 2-Methylacetyl-CoA thiolase, EC 2.3.1.16, 2.3.1.9
   2-Methyl-3-acetoacetyl-CoA + CoA => Acetyl-CoA + Propanoyl-CoA  (cytosol)

4. Methylcrotonoyl-CoA carboxylase, EC 6.4.1.4
   3-Methylbut-2-enoyl-CoA + ATP + Bicarbonate => 3-Methylglutaconyl-CoA + ADP + H+ + Phosphate  (cytosol)
   Genes: (k141_1218_248 and k141_1218_250) or (k141_1218_248 and k141_3426_74)

5. Methylglutaconyl-CoA hydratase, EC 4.2.1.18
   3-Methylglutaconyl-CoA + H2O <=> Hydroxymethylglutaryl CoA  (cytosol)

6. 2-oxoisovalerate dehydrogenase (acylating; 4-methyl-2-oxopentaoate), EC 1.2.1.25
   4-Methyl-2-oxopentanoate + CoA + NAD+ <=> CO2 + Isovaleryl-CoA + NADH  (cytosol)
   Genes: k141_2485_25 or k141_4268_21 or k141_62_29 or (k141_2485_25 and k141_4268_21) or (k141_4268_21 and k141_716_75)

7. 2-oxoisovalerate dehydrogenase (acylating; 3-methyl-2-oxobutanoate), EC 1.2.1.25
   3-Methyl-2-oxobutanoate + CoA + NAD+ => CO2 + Isobutyryl-CoA + NADH  (cytosol)
   Genes: k141_2485_25 or k141_4268_21 or k141_62_29 or (k141_2485_25 and k141_4268_21) or (k141_4268_21 and k141_716_75)

8. 2-oxoisovalerate dehydrogenase (acylating; 3-methyl-2-oxopentanoate), EC 1.2.1.25
   (S)-3-Methyl-2-oxopentanoate + CoA + NAD+ => 2-Methylbutanoyl-CoA + CO2 + NADH  (cytosol)
   Genes: k141_2485_25 or k141_4268_21 or k141_62_29 or (k141_2485_25 and k141_4268_21) or (k141_4268_21 and k141_716_75)